Nucleotide metabolism - Chitinibacter mangrovi
KEGG pathway cmav01232
Organism: Chitinibacter mangrovi (Prokaryotes > Bacteria > Betaproteobacteria > Chitinibacter)
Projected from a reference pathway through KEGG orthologs, so not all of it need apply to this organism.
Only part of this genome's gene assignments is listed here.
Class: Pathway map

[Guanine ribonucleotide biosynthesis, IMP => GDP,GTP (module M00050, complete in this genome)]
Step 1: IMP => Xanthosine 5'-phosphate. IMP + NAD+ + H2O <=> Xanthosine 5'-phosphate + NADH + H+ (R01130, EC 1.1.1.205). Catalysed by IMP dehydrogenase: guaB (ABHF33_11950).
Step 2: Xanthosine 5'-phosphate => GMP. ATP + Xanthosine 5'-phosphate + Ammonia <=> AMP + Diphosphate + GMP (R01230, EC 6.3.5.2). Catalysed by GMP synthase (glutamine-hydrolysing): guaA (ABHF33_15110). Alternatively: ATP + Xanthosine 5'-phosphate + L-Glutamine + H2O <=> AMP + Diphosphate + GMP + L-Glutamate (R01231, EC 6.3.5.2). Catalysed by GMP synthase (glutamine-hydrolysing): guaA.
Step 3: GMP <=> GDP. ATP + GMP <=> ADP + GDP (R00332, EC 2.7.4.8). Catalysed by guanylate kinase: gmk (ABHF33_04525).
Step 4: GDP <=> GTP. ATP + GDP <=> ADP + GTP (R00330, EC 2.7.4.6). Catalysed by nucleoside-diphosphate kinase: ndk (ABHF33_15790).

[Pyrimidine deoxyribonucleotide biosynthesis, UDP => dTTP (module M00938, complete in this genome)]
Step 1: UDP <=> dUDP. Reaction R02018.
Step 2: dUDP <=> dUTP. ATP + dUDP <=> ADP + dUTP (R02331, EC 2.7.4.6). Catalysed by nucleoside-diphosphate kinase: ndk.
Step 3: dUTP => dUMP. dUTP + H2O <=> dUMP + Diphosphate (R02100, EC 3.6.1.23). Catalysed by dUTP diphosphatase: dut (ABHF33_14440).
Step 4: dUMP => dTMP. Reaction R02101 or R06613.
Step 5: dTMP => dTDP. ATP + dTMP <=> ADP + dTDP (R02094, EC 2.7.4.9). Catalysed by dTMP kinase: tmk (ABHF33_01535).
Step 6: dTDP <=> dTTP. ATP + dTDP <=> ADP + dTTP (R02093, EC 2.7.4.6). Catalysed by nucleoside-diphosphate kinase: ndk.

[Adenine ribonucleotide biosynthesis, IMP => ADP,ATP (module M00049, complete in this genome)]
Step 1: IMP => N6-(1,2-Dicarboxyethyl)-AMP. Reaction R01135.
Step 2: N6-(1,2-Dicarboxyethyl)-AMP => AMP. N6-(1,2-Dicarboxyethyl)-AMP <=> Fumarate + AMP (R01083, EC 4.3.2.2). Catalysed by adenylosuccinate lyase: purB (ABHF33_12915).
Step 3: AMP <=> ADP. ATP + AMP <=> 2 ADP (R00127, EC 2.7.4.3). Catalysed by adenylate kinase: adk (ABHF33_12960).
Step 4: ADP <=> ATP. ATP + NDP <=> ADP + Nucleoside triphosphate (R00331, EC 2.7.4.6). Catalysed by nucleoside-diphosphate kinase: ndk.

[Deoxyribonucleotide biosynthesis, ADP/GDP/CDP/UDP => dATP/dGTP/dCTP/dUTP (module M00053, partly present)]
Step 1: ADP => dADP. Reaction R02017.
Step 2: dADP <=> dATP. ATP + dADP <=> ADP + dATP (R01137, EC 2.7.4.6). Catalysed by nucleoside-diphosphate kinase: ndk.
Step 3: New starting compound: GDP => dGDP. Reaction R02019.
Step 4: dGDP <=> dGTP. ATP + dGDP <=> ADP + dGTP (R01857, EC 2.7.4.6). Catalysed by nucleoside-diphosphate kinase: ndk.
Step 5: New starting compound: CDP => dCDP. Reaction R02024.
Step 6: dCDP <=> dCTP. ATP + dCDP <=> ADP + dCTP (R02326, EC 2.7.4.6). Catalysed by nucleoside-diphosphate kinase: ndk.
Step 7: New starting compound: UDP <=> dUDP. Reaction R02018.
Step 8: dUDP <=> dUTP. Reaction R02331 (ndk), as in step 2 of module M00938.

[Pyrimidine ribonucleotide biosynthesis, UMP => UDP/UTP,CDP/CTP (module M00052, partly present)]
Step 1: UMP <=> UDP. ATP + UMP <=> ADP + UDP (R00158, EC 2.7.4.22). Catalysed by uridylate kinase: pyrH (ABHF33_00685).
Step 2: UDP <=> UTP. ATP + UDP <=> ADP + UTP (R00156, EC 2.7.4.6). Catalysed by nucleoside-diphosphate kinase: ndk.
Step 3: UTP => CTP. Reaction R00571 or R00573.
Step 4: CTP <=> CDP. ATP + CDP <=> ADP + CTP (R00570, EC 2.7.4.6). Catalysed by nucleoside-diphosphate kinase: ndk.

[Further reactions]
* IMP => Inosine. IMP + H2O <=> Inosine + Orthophosphate (R01126, EC 3.1.3.5). Catalysed by 5'/3'-nucleotidase: surE (ABHF33_16645).
* AMP => Adenosine. AMP + H2O <=> Adenosine + Orthophosphate (R00183, EC 3.1.3.5). Catalysed by 5'/3'-nucleotidase: surE.
* GMP => Guanosine. GMP + H2O <=> Guanosine + Orthophosphate (R01227, EC 3.1.3.5). Catalysed by 5'/3'-nucleotidase: surE.
* dGMP => Deoxyguanosine. dGMP + H2O <=> Deoxyguanosine + Orthophosphate (R01968, EC 3.1.3.5). Catalysed by 5'/3'-nucleotidase: surE.
* dGMP <=> dGDP. ATP + dGMP <=> ADP + dGDP (R02090, EC 2.7.4.8). Catalysed by guanylate kinase: gmk.
* Uracil => UMP. UMP + Diphosphate <=> Uracil + 5-Phospho-alpha-D-ribose 1-diphosphate (R00966, EC 2.4.2.9). Catalysed by uracil phosphoribosyltransferase: upp (ABHF33_01615).
* UMP => Uridine. UMP + H2O <=> Uridine + Orthophosphate (R00963, EC 3.1.3.5). Catalysed by 5'/3'-nucleotidase: surE.
* CMP => Cytidine. CMP + H2O <=> Cytidine + Orthophosphate (R00511, EC 3.1.3.5). Catalysed by 5'/3'-nucleotidase: surE.
* CMP <=> CDP. ATP + CMP <=> ADP + CDP (R00512, EC 2.7.4.25). Catalysed by CMP/dCMP kinase: cmk (ABHF33_16785).
* dUMP => dUDP. ATP + dUMP <=> ADP + dUDP (R02098, EC 2.7.4.9). Catalysed by dTMP kinase: tmk.
* dUMP => Deoxyuridine. dUMP + H2O <=> Deoxyuridine + Orthophosphate (R02102, EC 3.1.3.5). Catalysed by 5'/3'-nucleotidase: surE.
* dCMP => Deoxycytidine. dCMP + H2O <=> Deoxycytidine + Orthophosphate (R01664, EC 3.1.3.5). Catalysed by 5'/3'-nucleotidase: surE.
* dCMP <=> dCDP. ATP + dCMP <=> ADP + dCDP (R01665, EC 2.7.4.25). Catalysed by CMP/dCMP kinase: cmk.
* dCTP => dUTP. dCTP + H2O <=> dUTP + Ammonia (R02325, EC 3.5.4.13). Catalysed by dCTP deaminase: dcd (ABHF33_16245).
* dTMP => Thymidine. dTMP + H2O <=> Thymidine + Orthophosphate (R01569, EC 3.1.3.5). Catalysed by 5'/3'-nucleotidase: surE.
* Xanthosine 5'-phosphate => Xanthosine. Xanthosine 5'-phosphate + H2O <=> Xanthosine + Orthophosphate (R02719, EC 3.1.3.5). Catalysed by 5'/3'-nucleotidase: surE.
* ATP => dATP. ATP + Formate <=> dATP + CO2 + H2O (R11634, EC 1.1.98.6). Catalysed by ribonucleoside-triphosphate reductase (formate): nrdD (ABHF33_05215).
* GTP => dGTP. GTP + Formate <=> dGTP + CO2 + H2O (R11633, EC 1.1.98.6). Catalysed by ribonucleoside-triphosphate reductase (formate): nrdD.
* UTP => dUTP. UTP + Formate <=> dUTP + CO2 + H2O (R11635, EC 1.1.98.6). Catalysed by ribonucleoside-triphosphate reductase (formate): nrdD.
* CTP => dCTP. CTP + Formate <=> dCTP + CO2 + H2O (R11636, EC 1.1.98.6). Catalysed by ribonucleoside-triphosphate reductase (formate): nrdD.
* XTP => Xanthosine 5'-phosphate. XTP + H2O <=> Xanthosine 5'-phosphate + Diphosphate (R02720, EC 3.6.1.66). Catalysed by XTP/dITP diphosphohydrolase: rdgB (ABHF33_01310).
* dIDP <=> dITP. ATP + dIDP <=> ADP + dITP (R03530, EC 2.7.4.6). Catalysed by nucleoside-diphosphate kinase: ndk.
* dITP => 2'-Deoxyinosine 5'-phosphate. dITP + H2O <=> 2'-Deoxyinosine 5'-phosphate + Diphosphate (R03531, EC 3.6.1.66). Catalysed by XTP/dITP diphosphohydrolase: rdgB.
* 2'-Deoxyinosine 5'-phosphate => Deoxyinosine. 2'-Deoxyinosine 5'-phosphate + H2O <=> Deoxyinosine + Orthophosphate (R12958, EC 3.1.3.5). Catalysed by 5'/3'-nucleotidase: surE.
* IDP <=> ITP. ATP + IDP <=> ADP + ITP (R00722, EC 2.7.4.6). Catalysed by nucleoside-diphosphate kinase: ndk.
* dAMP <=> dADP. ATP + dAMP <=> ADP + dADP (R01547, EC 2.7.4.3). Catalysed by adenylate kinase: adk.
* dAMP => Deoxyadenosine. dAMP + H2O <=> Deoxyadenosine + Orthophosphate (R02088, EC 3.1.3.5). Catalysed by 5'/3'-nucleotidase: surE.

[Modules complete in this genome]
* Adenine ribonucleotide biosynthesis, IMP => ADP,ATP (M00049)
* Guanine ribonucleotide biosynthesis, IMP => GDP,GTP (M00050)
* Pyrimidine deoxyribonucleotide biosynthesis, UDP => dTTP (M00938)
